820.5511 (emmamglass/PATHGENN), a genome-scale metabolic model of Bacteroides uniformis: subsystems with one or two reactions
The model file names no subsystems; reactions are grouped by the subsystem or pathway that their identifiers have in BiGG, VMH, KEGG or MetaCyc, so a group may be only a fragment of its pathway.
Identifiers like bun:Bun01g_12450 are KEGG genes, often of other species, which seem to stand in for this genome's matching genes.

enterobacterial common antigen biosynthesis
- Undecaprenylphosphate + UDP-N-acetylglucosamine ⇌ UMP + Undecaprenyl diphospho N-acetyl-glucosamine in the cytosol. Udp-N-Acetyl-D-Glucosamine:Undecaprenyl-Phosphate N-Acetyl-D-Glucosamine Phosphotransferase (EC 2.7.8.33), encoded by bun:Bun01g_12450 or bun:Bun01g_39630 or myz:BK054_15550 or ffa:FFWV33_16615 or dti:Desti_2538 or gur:Gura_3046.

Caprolactam degradation
- 2-Oxepanone + H2O → 6-Hydroxyhexanoate + H+ in the cytosol. epsilon-Caprolactone lactonohydrolase (EC 3.1.1.-, 3.1.1.17), encoded by rti:DC20_11865 or psl:Psta_4204 or pet:PEIBARAKI_4231 or add:HUW48_06260.

Limonene and pinene degradation
- NAD + Perillyl alcohol ⇌ Perillaldehyde + NADH + H+ in the cytosol. Perillyl-alcohol:NAD+ oxidoreductase (EC 1.1.1.144), encoded by ag:AAC25032.

lactose degradation II
- 3-Ketolactose + H2O ⇌ beta-D-Glucose + 3-Keto-beta-D-galactose in the cytosol. 3-Ketolactose Hydrolase (EC 3.2.1.23), encoded by alus:STSP2_02465 or bzg:C4H11_02260 or bxy:BXY_10630 or bhl:Bache_0603 or bun:Bun01g_10570 or fgg:FSB75_17425 or bun:Bun01g_03890 or bun:Bun01g_19170 or bun:Bun01g_04680 or bun:Bun01g_02710 or alus:STSP2_02529 or bun:Bun01g_38330 or vbh:CMV30_06060 or bcel:BcellWH2_03347 or bun:Bun01g_00360 or bun:Bun01g_14850 or fek:C1H87_18055 or afd:Alfi_1849 or bun:Bun01g_08480 or lrs:PX52LOC_03356 or tsc:TSC_c19250 or bun:Bun01g_03960 or bis:DXK01_003860 or marf:CJ739_723 or bun:Bun01g_03980.

Glycosphingolipid biosynthesis - ganglio series
- GM2 + H2O ⇌ N-Acetyl-beta-D-galactosamine + GM3 in the cytosol. N-Acetyl-D-galactosaminyl-(N-acetylneuraminyl)-D-galactosyl-D- glucosylceramide N-acetylhexosaminohydrolase (EC 3.2.1.52), encoded by srq:SR187_6835 or fls:GLV81_17580 or sgw:D7D53_00670 or bun:Bun01g_11880 or bun:Bun01g_17030 or fcr:HYN56_03295 or bun:Bun01g_36790 or gdj:Gdia_1396 or bhl:Bache_0057 or bfr:BF0740 or bun:Bun01g_18850 or bun:Bun01g_00670.

nylon-6 oligomer degradation
- N-(6-Aminohexanoyl)-6-aminohexanoate + H2O ⇌ 2 Epsilcapramine in the cytosol. N-(6-Aminohexanoyl)-6-aminohexanoate amidohydrolase (EC 3.5.1.46), encoded by ag:BAA05087.

unsaturated, even numbered fatty acid beta-oxidation
- 3-Hydroxybutanoyl-CoA ⇌ H2O + Crotonyl-CoA in the cytosol. Atech2 (EC 4.2.1.119, 4.2.1.17, 4.2.1.55), encoded by dex:HWD60_13890.

Kdo transfer to lipid IVA III (Chlamydia)
- CMP-KDO + kdo2-lipid iva ⇌ Kdo3-lipid IVA + CMP + H+ in the cytosol. Cmp-3-Deoxy-D-Manno-Oct-2-Ulosonate:(Kdo)2-Lipid Iva 3-Deoxy-D-Manno-Oct-2-Ulosonate Transferase [(2->8) Glycosidic Bond-Forming] (EC 2.4.99.14), encoded by hhl:Halha_2401 or bun:Bun01g_11180.

Arachidonic acid metabolism
- 15(S)-HPETE + 2 GSH → Oxidized glutathione + 15(S)-HETE + H2O in the cytosol. Glutathione: 15-HPETE oxidoreductase (EC 1.11.1.9), encoded by apm:HIMB5_00006620.
- 5(S)-HPETE + 2 GSH → 5-HETE + H2O + Oxidized glutathione in the cytosol. Glutathione: 5-HPETE oxidoreductase (EC 1.11.1.9), encoded by apm:HIMB5_00006620.

molybdenum cofactor biosynthesis
- Molybdopterin + ATP ⇌ 5'-O-{[({[(5aR,8R,9aR)-2-amino-4-oxo-6-sulfanyl-7-sulfido-3,5,5a,8,9a,10-hexahydro-4H-pyrano[3,2-g]pteridin-8-yl]methoxy}phosphinato)oxy]phosphinato}adenosine + PPi in the cytosol. ATP:molybdopterin adenylyltransferase (EC 2.7.7.75), encoded by rpne:NCTC8284_03738.
- Molybdate + H+ + 5'-O-{[({[(5aR,8R,9aR)-2-amino-4-oxo-6-sulfanyl-7-sulfido-3,5,5a,8,9a,10-hexahydro-4H-pyrano[3,2-g]pteridin-8-yl]methoxy}phosphinato)oxy]phosphinato}adenosine ⇌ Mo-molybdopterin + H2O + AMP in the cytosol. Adenylyl-Molybdopterin:Molybdate Molybdate Transferase (Amp-Forming) (EC 2.10.1.1), encoded by iva:Isova_2221 or aai:AARI_04680.

Phenylpropanoid biosynthesis
- beta-D-Glucosyl-2-coumarinate + H2O ⇌ 2-Coumarinate + beta-D-Glucose in the cytosol. Beta-D-Glucosyl-2-Coumarinate Glucohydrolase (EC 3.2.1.21), encoded by pary:A4V02_09075 or bun:Bun01g_10250 or salh:HMF8227_00894 or bis:DXK01_002960 or bun:Bun01g_08610 or bun:Bun01g_04130 or bun:Bun01g_10580 or bun:Bun01g_17020 or bun:Bun01g_09300 or bun:Bun01g_05130 or bun:Bun01g_20710 or bfs:BF9343_2818 or bun:Bun01g_10200 or bun:Bun01g_01090 or bdh:GV66_00745 or bhf:C3V43_10840 or bun:Bun01g_04100 or bun:Bun01g_32460 or bun:Bun01g_36040 or bun:Bun01g_32470 or bun:Bun01g_10240 or bun:Bun01g_16400.
- 5-Hydroxyferuloyl-CoA + S-Adenosyl-L-methionine ⇌ Sinapoyl-CoA + S-Adenosyl-homocysteine + H+ in the cytosol. S-Adenosyl-L-Methionine:Caffeoyl-Coa 3-O-Methyltransferase (EC 2.1.1.104), encoded by bun:Bun01g_05590.

superpathway of seleno-compound metabolism
- O-Acetyl-L-serine + Selenide ⇌ Selenocysteine + Acetate in the cytosol. O3-Acetyl-L-serine acetate-lyase (adding hydrogen sulfide) (EC 2.5.1.47), encoded by bun:Bun01g_17830 or deu:DBW_0252 or bun:Bun01g_06590 or pfla:Pflav_073950.

Styrene degradation
- Acrylamide + H2O → Acrylate + NH3 in the cytosol. Acrylamidase (EC 3.5.1.4), encoded by lagg:B0E33_10030.
- Acetyl-CoA + Acrylate ⇌ Acetate + Acrylyl-CoA in the cytosol. rxn03799 (EC 2.8.3.12), encoded by acou:A5CBH24_21700.

pyruvate fermentation to acetate and lactate I
- NAD + CoA + Pyruvate ⇌ NADH + CO2 + Acetyl-CoA in the cytosol. Pyruvate Dehydrogenase (EC 1.2.1.-, 1.2.1.M10, 1.2.4.1), encoded by bun:Bun01g_07790.

superpathway of cytosolic glycolysis (plants), pyruvate dehydrogenase and TCA cycle
- NAD + CoA + 2-Oxoglutarate ⇌ NADH + CO2 + Succinyl-CoA in the cytosol. 2-Oxoglutarate dehydrogenase complex (EC 1.2.1.M9, 1.2.4.2, 1.8.1.4), encoded by bun:Bun01g_07790.

Biosynthesis of ansamycins
- Aminofructose 6-phosphate + ribose-5-phosphate ⇌ Iminoerythrose 4-phosphate + Sedoheptulose7-phosphate in the cytosol. 1-deoxy-1-imino-D-erythrose 4-phosphate synthase (EC 2.2.1.1), encoded by bun:Bun01g_21740 or bhf:C3V43_10800 or bhf:C3V43_10795.
- Isobutyryl-CoA + N-desmethyl-4,5-desepoxy-maytansinol ⇌ N-demethyl--4,5-desepoxy-ansamitocin P-3 + CoA in the cytosol. R09854, encoded by apre:CNX65_16235.

Carbon fixation in photosynthetic organisms
- D-fructose-6-phosphate + Glyceraldehyde3-phosphate ⇌ D-Erythrose4-phosphate + D-Xylulose5-phosphate in the cytosol. Transketolase, Putative (EC 2.2.1.1), encoded by bun:Bun01g_21740 or bhf:C3V43_10800 or bhf:C3V43_10795.
- Glycerone-phosphate + D-Erythrose4-phosphate ⇌ Sedoheptulose 1,7-bisphosphate in the cytosol. Sedoheptulose 1,7-Bisphosphate D-Glyceraldehyde-3-Phosphate-Lyase (EC 4.1.2.-, 4.1.2.13), encoded by bun:Bun01g_20850.

Flavone and flavonol biosynthesis
- Luteolin 7-O-[beta-D-glucuronosyl-(1->2)-beta-D-glucuronide]-4'-O-beta-D- glucuronide + H2O ⇌ Luteolin 7-O-beta-D-diglucuronide + beta-D-Glucuronic acid in the cytosol. beta-D-glucuronoside glucuronosohydrolase (EC 3.2.1.31), encoded by fjo:Fjoh_2082 or bun:Bun01g_01060.

Polyketide sugar unit biosynthesis
- dTDP-4-amino-4,6-dideoxy-D-glucose + 2-Oxoglutarate ⇌ dTDP-4-oxo-6-deoxy-D-glucose + L-Glutamate in the cytosol. dTDP-4-amino-4,6-dideoxy-D-glucose:2-oxoglutarate aminotransferase (EC 2.6.1.33), encoded by esh:C1N69_14925.

Naphthalene degradation
- (2-Naphthyl)methanol + NAD ⇌ 2-Naphthaldehyde + NADH + H+ in the cytosol. Alcohol:Nad+ Oxidoreductase (EC 1.1.1.1), encoded by bfr:BF1290 or bvu:BVU_0760.
- 1-Naphthalenemethanol + NAD ⇌ 1-Naphthaldehyde + NADH + H+ in the cytosol. 1-Hydroxymethylnaphthalene:Nad+ Oxidoreductase (EC 1.1.1.1), encoded by bfr:BF1290 or bvu:BVU_0760.

Carbon fixation pathways in prokaryotes
- NAD + Succinate ⇌ NADH + H+ + Fumarate in the cytosol. Nadh-Dependent Fumarate Reductase (EC 1.3.1.6), encoded by trd:THERU_02775.

Butirosin and neomycin biosynthesis
- NAD + FMNH2 ⇌ NADH + FMN + H+ in the cytosol. FMNH2:NAD+ oxidoreductase (EC 1.5.1.-, 1.5.1.29, 1.5.1.39), encoded by ag:BAE07058 or psil:PMA3_18105 or bis:DXK01_000135 or mpi:Mpet_2012.
- NADPH + FMN + H+ ⇌ NADP + FMNH2 in the cytosol. FMN reductase (EC 1.5.1.-, 1.5.1.29, 1.5.1.38), encoded by ag:BAE07058 or bis:DXK01_000135 or mpi:Mpet_2012.

Penicillin and cephalosporin biosynthesis
- Cephalosporin C + H2O ⇌ Deacetylcephalosporin C + Acetate + H+ in the cytosol. Cephalosporin-C acetylhdrolase (EC 3.1.1.41), encoded by alo:CRK56630 or bun:Bun01g_02690.

Biosynthesis of type II polyketide products
- Plicamycin → 4'-keto-mithramycin + 2 H+ in the cytosol. R09354, encoded by ag:CAK50787.

Biosynthesis of unsaturated fatty acids
- 3-Oxostearoyl-CoA + NADPH + H+ ⇌ 3-Hydroxystearoyl-CoA + NADP in the cytosol. rxn07573 (EC 1.1.1.-), encoded by mtt:Ftrac_3635 or parc:CI960_01305 or tap:GZ22_16885 or bun:Bun01g_12090.

Sulfur metabolism
- H2O + 3-phosphoadenylylsulfate → Phosphate + APS in the cytosol. 3'-Phospho-5'-Adenylyl Sulfate 3'-Phosphohydrolase (EC 3.1.3.7), encoded by bun:Bun01g_21930 or bun:Bun01g_00580.

Ether lipid metabolism
- Plasmenylethanolamine + H2O ⇌ 2-Acyl-1-(1-alkenyl)-sn-glycero-3-phosphate + H+ + Aminoethanol in the cytosol. R07385 (EC 3.1.4.4), encoded by pfg:AB870_00235 or fsi:Flexsi_0525.

beta-alanine biosynthesis II
- ATP + CoA + Propionate → PPi + AMP + H+ + Propionyl-CoA in the cytosol. Propionate--Coa Ligase (EC 6.2.1.1, 6.2.1.17), encoded by bun:Bun01g_03060 or rch:RUM_09930.

Xylene degradation
- 2-Hydroxy-5-methyl-cis,cis-muconate ⇌ 2-Oxo-5-methyl-cis-muconate in the cytosol. 2-Hydroxy-5-Methyl-Cis,Cis-Muconate 2-Oxo-5-Methyl-Cis-Muconate Isomerase (EC 5.3.2.-), encoded by bun:Bun01g_25710.

Lysine degradation
- L-Lysine ⇌ L-beta-Lysine in the cytosol. L-Lysine 2,3-aminomutase (EC 5.4.3.2), encoded by bun:Bun01g_19770.

N-Glycan biosynthesis
- Dolichyl phosphate + H+ + GDP-mannose ⇌ Dolichyl phosphate D-mannose + GDP in the cytosol. GDPmannose:dolichyl-phosphate O-beta-D-mannosyltransferase (EC 2.4.1.83), encoded by mag:amb1082 or bun:Bun01g_21330 or tvo:TVG0887952.

cyanate degradation
- H+ + H2CO3 ⇌ H2O + CO2 in the cytosol. Carbonic acid hydro-lyase (EC 4.2.1.1), encoded by bun:Bun01g_13610 or alg:AQULUS_11450.

superpathway of (Kdo)2-lipid A biosynthesis
- D-Ribulose5-phosphate ⇌ D-Arabinose5-phosphate in the cytosol. D-Arabinose-5-Phosphate Aldose-Ketose-Isomerase (EC 5.3.1.13), encoded by bun:Bun01g_09230.

Phosphonate and phosphinate metabolism
- Fosfonet + H2O → Phosphate + Acetate + H+ in the cytosol. Phosphonoacetate phosphonohydrolase (EC 3.11.1.2), encoded by sphx:E5675_16840.

iron reduction and absorption
- 2 Fe2+ [extracellular] → 2 Fe2+ [cytosol]. RXN-9458.ce, no gene assigned.

thiazole biosynthesis III (eukaryotes)
- 2-carboxylate-4-methyl-5-beta-(ethyl adenosine 5-diphosphate) thiazole + H2O → CO2 + AMP + H+ + 4-Methyl-5--2-phosphoethyl-thiazole in the cytosol. Rxnqt-4301.C, no gene assigned.

thiazole component of thiamine diphosphate biosynthesis IV
- NAD + Glycine + H2S → 3 H2O + H+ + Nicotinamide + 2-carboxylate-4-methyl-5-beta-(ethyl adenosine 5-diphosphate) thiazole in the cytosol. rxn45535_c (EC 2.4.2.59), no gene assigned.